PRPP Biosynthesis (SMP0434874)

Organism: Escherichia coli (strain ATCC 55124 / KO11)
Category: Metabolite Pathway / Metabolic
Propagated by homology from SMP0000926

Summary:
The biosynthesis of phosphoribosyl pyrophosphate begins as a product of the pentose phosphate and D-ribose 5-phosphate interaction. When catalyzed with a phosphopentomutase, the product is a ribose 1-phosphate. Ribose 1-phosphate can interact spontaneously with ATP resulting in a release of hydrogen ion, ADP and a ribose 1,5-biphosphate. Ribose 1,5-biphosphate is then phosphorylated through a ribose 1,5-bisphosphokinase resulting in the release of ADP and phosphoribosyl pyrophosphate. Phosphoribosyl pyrophosphate will then participate in the purine nucleotides de novo biosynthesis pathway. Alternatively pentose phosphate and D-ribose 5-phosphate's interaction can be phosphorylated through an ATP driven ribose-phosphate diphosphokinase resulting in a release of a hydrogen ion, an AMP and a phosphoribosyl pyrophosphate which will again participate in the purine nucleotides de novo biosynthesis pathway.